AGORA2 Escherichia coli FRIK523: Glycerophospholipid metabolism (part 1 of 2)
Organism: Escherichia coli FRIK523
209 reactions and 79 genes.

reaction | equation | compartment | EC | gene rule | PMID
AAGPH: 2-Acyl-1-(1-alkenyl)-sn-glycero-3-phosphate hydrolase | 2-Acyl-1-(1-Alkenyl)-Sn-Glycero-3-Phosphate + H2O ⇌ 1-Alkenyl-2-acylglycerol + 2 H+ + phosphate | cytosol | - | WP_001302045.1 | -
AAGCPT: CDPcholine:1-alkenyl-2-acylglycerol cholinephosphotransferase | 1-Alkenyl-2-acylglycerol + CDPcholine ⇌ Choline plasmalogen + CMP + H+ | cytosol | - | WP_001295633.1 | -
AGPAT: Acetyl-CoA:1-alkyl-sn-glycero-3-phosphate 2-O-acetyltransferase | 1-alkyl-sn-glycerol 3-phosphate(1-) + Acetyl-CoA + H+ ⇌ 2-Acetyl-1-alkyl-sn-glycero-3-phosphate + CoA | cytosol | - | BC86_RS13900 or WP_000989419.1 | -
AIHPDCOATA: 14-methyl-hexa-decanoyl-ACP[acyl-carrier-protein] transferase | 14-methyl-hexa-decanoyl-ACP + CoA ⇌ acyl carrier protein + fa12coa,Anteiso-C17:0 CoA Anteisoheptadecanoyl-CoA | cytosol | 2.3.1.180 | BC86_RS08920 or BC86_RS08000 or BC86_RS30485 | -
2MBCOATA: 2-methylbutanoyl-CoA[acyl-carrier-protein] transferase | 2-methylbutanoyl-CoA(4-) + acyl carrier protein ⇌ 2-methylbutanoyl-ACP,2-methylbutyryl-ACP + CoA | cytosol | 2.3.1.180 | BC86_RS08920 or BC86_RS08000 or BC86_RS30485 | -
AIPDCOATA: 12-methyl-tetra-decanoyl-ACP[acyl-carrier-protein] transferase | 12-methyl-tetra-decanoyl-ACP + CoA ⇌ acyl carrier protein + fa4coa,Anteiso-C15:0 CoA Anteisopentadecanoyl-CoA | cytosol | 2.3.1.180 | BC86_RS08920 or BC86_RS08000 or BC86_RS30485 | -
IBCOATA: 2-methylpropionyl-CoA[acyl-carrier-protein] transferase | acyl carrier protein + isobutyryl-CoA(4-) ⇌ 2-methylpropionyl-ACP,isobutyryl-ACP + CoA | cytosol | 2.3.1.180 | BC86_RS08920 or BC86_RS30485 or BC86_RS08000 | -
IHDCOATA: 14-methyl-pentadecanoyl-ACP[acyl-carrier-protein] transferase | 14-methyl-pentadecanoyl-ACP + CoA ⇌ acyl carrier protein + fa6coa,Iso-C16:0 CoA Isohexadecanoyl-CoA | cytosol | 2.3.1.180 | BC86_RS08920 or BC86_RS30485 or BC86_RS08000 | -
IHPDCOATA: 15-methyl-hexa-decanoyl-ACP[acyl-carrier-protein] transferase | 15-methyl-hexa-decanoyl-ACP + CoA ⇌ acyl carrier protein + fa11coa, Iso-C17:0 CoA Isoheptadecanoyl-CoA | cytosol | 2.3.1.180 | BC86_RS08920 or BC86_RS08000 or BC86_RS30485 | -
IPDCOATA: 13-methyl-tetra-decanoyl-ACP[acyl-carrier-protein] transferase | 13-methyl-tetra-decanoyl-ACP + CoA ⇌ acyl carrier protein + fa3coa,Iso-C15:0 CoA Isopentadecanoyl-CoA | cytosol | 2.3.1.180 | BC86_RS08920 or BC86_RS30485 or BC86_RS08000 | -
ITDCOATA: 12-methyl-tridecanoyl-ACP[acyl-carrier-protein] transferase | 12-methyl-tridecanoyl-ACP + CoA ⇌ acyl carrier protein + fa1coa,Iso-C14:0 CoA Isotetradecanoyl-CoA | cytosol | 2.3.1.180 | BC86_RS08920 or BC86_RS08000 or BC86_RS30485 | -
IVCOATA: 3-methylbutanoyl-CoA[acyl-carrier-protein] transferase | acyl carrier protein + Isovaleryl-CoA ⇌ 3-methylbutanoyl-ACP,isovaleryl-ACP + CoA | cytosol | 2.3.1.180 | BC86_RS08920 or BC86_RS30485 or BC86_RS08000 | -
PMTCOATA: hexadecanoyl-ACP[acyl-carrier-protein] transferase | CoA + Palmitoyl-ACP (n-C16:0ACP) ⇌ acyl carrier protein + Palmitoyl-CoA (n-C16:0CoA) | cytosol | 2.3.1.180 | BC86_RS30485 or BC86_RS08000 or BC86_RS08920 | -
STCOATA: stearyl-ACP[acyl-carrier-protein] transferase | CoA + Octadecanoyl-ACP (n-C18:0ACP) ⇌ acyl carrier protein + Stearoyl-CoA (n-C18:0CoA) | cytosol | 2.3.1.180 | BC86_RS08920 or BC86_RS08000 or BC86_RS30485 | -
TDCOATA: tetradecanoyl-ACP[acyl-carrier-protein] transferase | CoA + Myristoyl-ACP (n-C14:0ACP) ⇌ acyl carrier protein + Tetradecanoyl-CoA (n-C14:0CoA) | cytosol | 2.3.1.180 | BC86_RS08920 or BC86_RS08000 or BC86_RS30485 | -
ACOAAGPAT140: myristoyl-1-acylglycerol-3-phosphate O-acyltransferase | 1-tetradecanoyl-sn-glycerol 3-phosphate + Tetradecanoyl-CoA (n-C14:0CoA) → CoA + 1,2-ditetradecanoyl-sn-glycerol 3-phosphate | cytosol | 2.3.1.51 | WP_001412666.1 or WP_000965712.1 or BC86_RS21580 | -
DASYN140: CDP-diacylglycerol synthetase (n-C14:0) | CTP + H+ + 1,2-ditetradecanoyl-sn-glycerol 3-phosphate → CDP-1,2-ditetradecanoylglycerol + Diphosphate | cytosol | 2.7.7.41 | WP_000890958.1 or BC86_RS11695 or BC86_RS02235 or WP_000922446.1 | -
CDAPPA140: CDP-Diacylglycerol pyrophostatase (n-C14:0) | CDP-1,2-ditetradecanoylglycerol + H2O → CMP + 2 H+ + 1,2-ditetradecanoyl-sn-glycerol 3-phosphate | cytosol | 3.6.1.26 | WP_000708998.1 or BC86_RS27035 | -
PGSA140: Phosphatidylglycerol synthase (n-C14:0) | CDP-1,2-ditetradecanoylglycerol + Glycerol 3-phosphate → CMP + H+ + Phosphatidylglycerophosphate (ditetradecanoyl, n-C14:0) | cytosol | 2.7.8.5 | BC86_RS14775 or WP_001160187.1 or BC86_RS11690 | -
PGPP140: phosphatidylglycerol phosphate phosphatase (n-C14:0) | H2O + Phosphatidylglycerophosphate (ditetradecanoyl, n-C14:0) → Phosphatidylglycerol (ditetradecanoyl, n-C14:0) + phosphate | cytosol | 3.1.3.27 | (BC86_RS03840 or WP_000154043.1) or (BC86_RS11045 or WP_001256538.1) | -
CLPNS140: myristoyl-cardiolipin synthase | 2 Phosphatidylglycerol (ditetradecanoyl, n-C14:0) ⇌ cardiolipin (tetratetradecanoyl, n-C14:0) + Glycerol | cytosol | 2.7.8.- | BC86_RS06040 or BC86_RS10375 | -
CLPNS160: palmitoyl-cardiolipin synthase | 2 Phosphatidylglycerol (dihexadecanoyl, n-C16:0) ⇌ cardiolipin (tetrahexadecanoyl, n-C16:0) + Glycerol | cytosol | 2.7.8.- | BC86_RS10375 or BC86_RS06040 | -
CLPNS180: stearoyl-cardiolipin synthase | 2 Phosphatidylglycerol (dioctadecanoyl, n-C18:0) ⇌ cardiolipin (tetraoctadecanoyl, n-C18:0) + Glycerol | cytosol | 2.7.8.- | BC86_RS06040 or BC86_RS10375 | -
CLPNSAI15: anteisopentadecanoyl-cardiolipin synthase | 2 Phosphatidylglycerol (12-methyl-tetradecanoyl, anteiso-C15) ⇌ cardiolipin (12-methyl-tetradecanoyl, anteiso-C15) + Glycerol | cytosol | 2.7.8.- | BC86_RS06040 or BC86_RS10375 | -
CLPNSAI17: anteisoheptadecanoyl-cardiolipin synthase | 2 Phosphatidylglycerol (14-methyl-hexadecanoyl, anteiso-C17) ⇌ cardiolipin (14-methyl-hexadecanoyl, anteiso-C17) + Glycerol | cytosol | 2.7.8.- | BC86_RS06040 or BC86_RS10375 | -
CLPNSI14: isotetradecanoyl-cardiolipin synthase | 2 Phosphatidylglycerol (12-methyltridecanoyl, iso-C14) ⇌ cardiolipin (12-methyl-tridecanoyl, iso-C14) + Glycerol | cytosol | 2.7.8.- | BC86_RS10375 or BC86_RS06040 | -
CLPNSI15: isopentadecanoyl-cardiolipin synthase | 2 Phosphatidylglycerol (13-methyltetradecanoyl, iso-C15) ⇌ cardiolipin (13-methyl-tetradecanoyl, iso-C15) + Glycerol | cytosol | 2.7.8.- | BC86_RS06040 or BC86_RS10375 | -
CLPNSI16: isohexadecanoyl-cardiolipin synthase | 2 Phosphatidylglycerol (14-methylpentadecanoyl, iso-C16) ⇌ cardiolipin (14-methyl-pentadecanoyl, iso-C16) + Glycerol | cytosol | 2.7.8.- | BC86_RS06040 or BC86_RS10375 | -
CLPNSI17: isoheptadecanoyl-cardiolipin synthase | 2 Phosphatidylglycerol (15-methyl-hexadecanoyl, iso-C17) ⇌ cardiolipin (15-methyl-hexadecanoyl, iso-C17) + Glycerol | cytosol | 2.7.8.- | BC86_RS10375 or BC86_RS06040 | -
GLYCDx: Glycerol dehydrogenase | Glycerol + NAD+ → glycerone + H+ + NADH | cytosol | 1.1.1.6 | (BC86_RS26340 or WP_000374012.1 or BC86_RS04740) or (BC86_RS26340 or BC86_RS04740 or WP_000374012.1) | -
GLYK: Glycerol Kinase | ATP + Glycerol → ADP + Glycerol 3-phosphate + H+ | cytosol | 2.7.1.30 | BC86_RS27075 or WP_000136788.1 | -
G3PAT120: glycerol-3-phosphate acyltransferase (C12:0) | Dodecanoyl-ACP (n-C12:0ACP) + Glycerol 3-phosphate → 1-acyl-sn-glycerol 3-phosphate(2-) + acyl carrier protein | cytosol | 2.3.1.15 | (BC86_RS27345 or WP_001272796.1) or (BC86_RS21790 and BC86_RS08910) | -
AGPAT120: 1-tetradecanoyl-sn-glycerol 3-phosphate O-acyltransferase (n-C12:0) | 1-acyl-sn-glycerol 3-phosphate(2-) + Dodecanoyl-ACP (n-C12:0ACP) → acyl carrier protein + 1,2-didodecanoyl-sn-glycerol 3-phosphate | cytosol | 2.3.1.51 | BC86_RS21580 or WP_001412666.1 or WP_000965712.1 | -
DASYN120: CDP-diacylglycerol synthetase (n-C12:0) | CTP + H+ + 1,2-didodecanoyl-sn-glycerol 3-phosphate → CDP-1,2-didodecanoylglycerol + Diphosphate | cytosol | 2.7.7.41 | WP_000890958.1 or BC86_RS11695 or BC86_RS02235 or WP_000922446.1 | -
CDAPPA120: CDP-Diacylglycerol pyrophostatase (n-C12:0) | CDP-1,2-didodecanoylglycerol + H2O → CMP + 2 H+ + 1,2-didodecanoyl-sn-glycerol 3-phosphate | cytosol | 3.6.1.26 | BC86_RS27035 or WP_000708998.1 | -
PGSA120: Phosphatidylglycerol synthase (n-C12:0) | CDP-1,2-didodecanoylglycerol + Glycerol 3-phosphate → CMP + H+ + Phosphatidylglycerophosphate (didodecanoyl, n-C12:0) | cytosol | 2.7.8.5 | BC86_RS14775 or WP_001160187.1 or BC86_RS11690 | -
PGPP120: phosphatidylglycerol phosphate phosphatase (n-C14:0) | H2O + Phosphatidylglycerophosphate (didodecanoyl, n-C12:0) → Phosphatidylglycerol (didodecanoyl, n-C12:0) + phosphate | cytosol | 3.1.3.27 | (WP_000154043.1 or BC86_RS03840) or (WP_001256538.1 or BC86_RS11045) | -
PSSA120: Phosphatidylserine syntase (n-C12:0) | CDP-1,2-didodecanoylglycerol + L-serine → CMP + H+ + phosphatidylserine (didodecanoyl, n-C12:0) | cytosol | 2.7.8.8 | BC86_RS19260 | -
PSD120: Phosphatidylserine decarboxylase (n-C12:0) | H+ + phosphatidylserine (didodecanoyl, n-C12:0) → CO2 + phosphatidylethanolamine (didodecanoyl, n-C12:0) | cytosol | 4.1.1.65 | BC86_RS27975 | -
LPLIPAL1A120: Lysophospholipase L1 (2-acylglycerophosphotidate, n-C12:0) | 1-acyl-sn-glycerol 3-phosphate(2-) + H2O → laurate + Glycerol 3-phosphate + H+ | cytosol | 3.1.1.5 | BC86_RS26140 or WP_000487652.1 | -
G3PAT140: glycerol-3-phosphate acyltransferase (C14:0) | Glycerol 3-phosphate + Myristoyl-ACP (n-C14:0ACP) → 1-tetradecanoyl-sn-glycerol 3-phosphate + acyl carrier protein | cytosol | 2.3.1.15 | (WP_001272796.1 or BC86_RS27345) or (BC86_RS21790 and BC86_RS08910) | -
AGPAT140: 1-tetradecanoyl-sn-glycerol 3-phosphate O-acyltransferase (n-C14:0) | 1-tetradecanoyl-sn-glycerol 3-phosphate + Myristoyl-ACP (n-C14:0ACP) → acyl carrier protein + 1,2-ditetradecanoyl-sn-glycerol 3-phosphate | cytosol | 2.3.1.51 | BC86_RS21580 or WP_000965712.1 or WP_001412666.1 | -
LPLIPAL1A140: Lysophospholipase L1 (2-acylglycerophosphotidate, n-C14:0) | 1-tetradecanoyl-sn-glycerol 3-phosphate + H2O → Glycerol 3-phosphate + H+ + tetradecanoate (n-C14:0) | cytosol | 3.1.1.5 | WP_000487652.1 or BC86_RS26140 | -
G3PAT141: glycerol-3-phosphate acyltransferase (C14:1) | Glycerol 3-phosphate + cis-tetradec-7-enoyl-[acyl-carrier protein] (n-C14:1) → 1-tetradec-7-enoyl-sn-glycerol 3-phosphate + acyl carrier protein | cytosol | 2.3.1.15 | (BC86_RS27345 or WP_001272796.1) or (BC86_RS21790 and BC86_RS08910) | -
AGPAT141: 1-tetradec-7-enoyl-sn-glycerol 3-phosphate O-acyltransferase (n-C14:1) | 1-tetradec-7-enoyl-sn-glycerol 3-phosphate + cis-tetradec-7-enoyl-[acyl-carrier protein] (n-C14:1) → acyl carrier protein + 1,2-ditetradec-7-enoyl-sn-glycerol 3-phosphate | cytosol | 2.3.1.51 | BC86_RS21580 or WP_001412666.1 or WP_000965712.1 | -
DASYN141: CDP-diacylglycerol synthetase (n-C14:1) | CTP + H+ + 1,2-ditetradec-7-enoyl-sn-glycerol 3-phosphate → CDP-1,2-ditetradec-7-enoylglycerol + Diphosphate | cytosol | 2.7.7.41 | BC86_RS11695 or WP_000890958.1 or WP_000922446.1 or BC86_RS02235 | -
CDAPPA141: CDP-Diacylglycerol pyrophostatase (n-C14:1) | CDP-1,2-ditetradec-7-enoylglycerol + H2O → CMP + 2 H+ + 1,2-ditetradec-7-enoyl-sn-glycerol 3-phosphate | cytosol | 3.6.1.26 | WP_000708998.1 or BC86_RS27035 | -
PGSA141: Phosphatidylglycerol synthase (n-C14:1) | CDP-1,2-ditetradec-7-enoylglycerol + Glycerol 3-phosphate → CMP + H+ + Phosphatidylglycerophosphate (ditetradec-7-enoyl, n-C14:1) | cytosol | 2.7.8.5 | BC86_RS11690 or WP_001160187.1 or BC86_RS14775 | -
PGPP141: phosphatidylglycerol phosphate phosphatase (n-C14:1) | H2O + Phosphatidylglycerophosphate (ditetradec-7-enoyl, n-C14:1) → Phosphatidylglycerol (ditetradec-7-enoyl, n-C14:1) + phosphate | cytosol | 3.1.3.27 | (WP_000154043.1 or BC86_RS03840) or (WP_001256538.1 or BC86_RS11045) | -
PSSA141: Phosphatidylserine syntase (n-C14:1) | CDP-1,2-ditetradec-7-enoylglycerol + L-serine → CMP + H+ + phosphatidylserine (ditetradec-7-enoyl, n-C14:1) | cytosol | 2.7.8.8 | BC86_RS19260 | -
PSD141: Phosphatidylserine decarboxylase (n-C14:1) | H+ + phosphatidylserine (ditetradec-7-enoyl, n-C14:1) → CO2 + phosphatidylethanolamine (ditetradec-7-enoyl, n-C14:1) | cytosol | 4.1.1.65 | BC86_RS27975 | -
LPLIPAL1A141: Lysophospholipase L1 (2-acylglycerophosphotidate, n-C14:1) | 1-tetradec-7-enoyl-sn-glycerol 3-phosphate + H2O → Glycerol 3-phosphate + H+ + tetradecenoate (n-C14:1) | cytosol | 3.1.1.5 | BC86_RS26140 or WP_000487652.1 | -
G3PAT160: glycerol-3-phosphate acyltransferase (C16:0) | Glycerol 3-phosphate + Palmitoyl-ACP (n-C16:0ACP) → 1-hexadecanoyl-sn-glycerol 3-phosphate + acyl carrier protein | cytosol | 2.3.1.15 | (WP_001272796.1 or BC86_RS27345) or (BC86_RS21790 and BC86_RS08910) | -
ACOAAGPAT160: palmitoyl-1-acylglycerol-3-phosphate O-acyltransferase | 1-hexadecanoyl-sn-glycerol 3-phosphate + Palmitoyl-CoA (n-C16:0CoA) → CoA + 1,2-dihexadecanoyl-sn-glycerol 3-phosphate | cytosol | 2.3.1.51 | BC86_RS21580 or WP_001412666.1 or WP_000965712.1 | -
DASYN160: CDP-diacylglycerol synthetase (n-C16:0) | CTP + H+ + 1,2-dihexadecanoyl-sn-glycerol 3-phosphate → CDP-1,2-dihexadecanoylglycerol + Diphosphate | cytosol | 2.7.7.41 | WP_000890958.1 or BC86_RS11695 or BC86_RS02235 or WP_000922446.1 | -
CDAPPA160: CDP-Diacylglycerol pyrophostatase (n-C16:0) | CDP-1,2-dihexadecanoylglycerol + H2O → CMP + 2 H+ + 1,2-dihexadecanoyl-sn-glycerol 3-phosphate | cytosol | 3.6.1.26 | BC86_RS27035 or WP_000708998.1 | -
PGSA160: Phosphatidylglycerol synthase (n-C16:0) | CDP-1,2-dihexadecanoylglycerol + Glycerol 3-phosphate → CMP + H+ + Phosphatidylglycerophosphate (dihexadecanoyl, n-C16:0) | cytosol | 2.7.8.5 | BC86_RS14775 or WP_001160187.1 or BC86_RS11690 | -
PGPP160: phosphatidylglycerol phosphate phosphatase (n-C16:0) | H2O + Phosphatidylglycerophosphate (dihexadecanoyl, n-C16:0) → Phosphatidylglycerol (dihexadecanoyl, n-C16:0) + phosphate | cytosol | 3.1.3.27 | (BC86_RS03840 or WP_000154043.1) or (BC86_RS11045 or WP_001256538.1) | -
PSSA160: Phosphatidylserine syntase (n-C16:0) | CDP-1,2-dihexadecanoylglycerol + L-serine → CMP + H+ + phosphatidylserine (dihexadecanoyl, n-C16:0) | cytosol | 2.7.8.8 | BC86_RS19260 | -
PSD160: Phosphatidylserine decarboxylase (n-C16:0) | H+ + phosphatidylserine (dihexadecanoyl, n-C16:0) → CO2 + phosphatidylethanolamine (dihexadecanoyl, n-C16:0) | cytosol | 4.1.1.65 | BC86_RS27975 | -
AGPAT160: 1-hexadecanoyl-sn-glycerol 3-phosphate O-acyltransferase (n-C16:0) | 1-hexadecanoyl-sn-glycerol 3-phosphate + Palmitoyl-ACP (n-C16:0ACP) → acyl carrier protein + 1,2-dihexadecanoyl-sn-glycerol 3-phosphate | cytosol | 2.3.1.51 | WP_001412666.1 or WP_000965712.1 or BC86_RS21580 | -
LPLIPAL1A160: Lysophospholipase L1 (2-acylglycerophosphotidate, n-C16:0) | 1-hexadecanoyl-sn-glycerol 3-phosphate + H2O → Glycerol 3-phosphate + H+ + Hexadecanoate (n-C16:0) | cytosol | 3.1.1.5 | BC86_RS26140 or WP_000487652.1 | -
G3PAT161: glycerol-3-phosphate acyltransferase (C16:1) | Glycerol 3-phosphate + cis-hexadec-9-enoyl-[acyl-carrier protein] (n-C16:1) → 1-hexadec-9-enoyl-sn-glycerol 3-phosphate + acyl carrier protein | cytosol | 2.3.1.15 | (WP_001272796.1 or BC86_RS27345) or (BC86_RS21790 and BC86_RS08910) | -
AGPAT161: 1-hexadec-7-enoyl-sn-glycerol 3-phosphate O-acyltransferase (n-C16:1) | 1-hexadec-9-enoyl-sn-glycerol 3-phosphate + cis-hexadec-9-enoyl-[acyl-carrier protein] (n-C16:1) → acyl carrier protein + 1,2-dihexadec-9-enoyl-sn-glycerol 3-phosphate | cytosol | 2.3.1.51 | BC86_RS21580 or WP_000965712.1 or WP_001412666.1 | -
DASYN161: CDP-diacylglycerol synthetase (n-C16:1) | CTP + H+ + 1,2-dihexadec-9-enoyl-sn-glycerol 3-phosphate → CDP-1,2-dihexadec-9-enoylglycerol + Diphosphate | cytosol | 2.7.7.41 | WP_000922446.1 or BC86_RS02235 or BC86_RS11695 or WP_000890958.1 | -
CDAPPA161: CDP-Diacylglycerol pyrophostatase (n-C16:1) | CDP-1,2-dihexadec-9-enoylglycerol + H2O → CMP + 2 H+ + 1,2-dihexadec-9-enoyl-sn-glycerol 3-phosphate | cytosol | 3.6.1.26 | WP_000708998.1 or BC86_RS27035 | -
PGSA161: Phosphatidylglycerol synthase (n-C16:1) | CDP-1,2-dihexadec-9-enoylglycerol + Glycerol 3-phosphate → CMP + H+ + Phosphatidylglycerophosphate (dihexadec-9-enoyl, n-C16:1) | cytosol | 2.7.8.5 | BC86_RS14775 or WP_001160187.1 or BC86_RS11690 | -
PGPP161: phosphatidylglycerol phosphate phosphatase (n-C16:1) | H2O + Phosphatidylglycerophosphate (dihexadec-9-enoyl, n-C16:1) → Phosphatidylglycerol (dihexadec-9-enoyl, n-C16:1) + phosphate | cytosol | 3.1.3.27 | (BC86_RS03840 or WP_000154043.1) or (BC86_RS11045 or WP_001256538.1) | -
PSSA161: Phosphatidylserine syntase (n-C16:1) | CDP-1,2-dihexadec-9-enoylglycerol + L-serine → CMP + H+ + phosphatidylserine (dihexadec-9-enoyl, n-C16:1) | cytosol | 2.7.8.8 | BC86_RS19260 | -
PSD161: Phosphatidylserine decarboxylase (n-C16:1) | H+ + phosphatidylserine (dihexadec-9-enoyl, n-C16:1) → CO2 + phosphatidylethanolamine (dihexadec-9enoyl, n-C16:1) | cytosol | 4.1.1.65 | BC86_RS27975 | -
LPLIPAL1A161: Lysophospholipase L1 (2-acylglycerophosphotidate, n-C16:1) | 1-hexadec-9-enoyl-sn-glycerol 3-phosphate + H2O → Glycerol 3-phosphate + H+ + Hexadecenoate (n-C16:1) | cytosol | 3.1.1.5 | WP_000487652.1 or BC86_RS26140 | -
G3PAT180: glycerol-3-phosphate acyltransferase (C18:0) | Glycerol 3-phosphate + Octadecanoyl-ACP (n-C18:0ACP) → 1-octadecanoyl-sn-glycerol 3-phosphate + acyl carrier protein | cytosol | 2.3.1.15 | (BC86_RS27345 or WP_001272796.1) or (BC86_RS08910 and BC86_RS21790) | -
ACOAAGPAT180: stearoyl-1-acylglycerol-3-phosphate O-acyltransferase | 1-octadecanoyl-sn-glycerol 3-phosphate + Stearoyl-CoA (n-C18:0CoA) → CoA + 1,2-dioctadecanoyl-sn-glycerol 3-phosphate | cytosol | 2.3.1.51 | WP_000965712.1 or WP_001412666.1 or BC86_RS21580 | -
DASYN180: CDP-diacylglycerol synthetase (n-C18:0) | CTP + H+ + 1,2-dioctadecanoyl-sn-glycerol 3-phosphate → CDP-1,2-dioctadecanoylglycerol + Diphosphate | cytosol | 2.7.7.41 | BC86_RS11695 or WP_000890958.1 or WP_000922446.1 or BC86_RS02235 | -
CDAPPA180: CDP-Diacylglycerol pyrophostatase (n-C18:0) | CDP-1,2-dioctadecanoylglycerol + H2O → CMP + 2 H+ + 1,2-dioctadecanoyl-sn-glycerol 3-phosphate | cytosol | 3.6.1.26 | BC86_RS27035 or WP_000708998.1 | -
PGSA180: Phosphatidylglycerol synthase (n-C18:0) | CDP-1,2-dioctadecanoylglycerol + Glycerol 3-phosphate → CMP + H+ + Phosphatidylglycerophosphate (dioctadecanoyl, n-C18:0) | cytosol | 2.7.8.5 | WP_001160187.1 or BC86_RS11690 or BC86_RS14775 | -
PGPP180: phosphatidylglycerol phosphate phosphatase (n-C18:0) | H2O + Phosphatidylglycerophosphate (dioctadecanoyl, n-C18:0) → Phosphatidylglycerol (dioctadecanoyl, n-C18:0) + phosphate | cytosol | 3.1.3.27 | (WP_000154043.1 or BC86_RS03840) or (BC86_RS11045 or WP_001256538.1) | -
PSSA180: Phosphatidylserine syntase (n-C18:0) | CDP-1,2-dioctadecanoylglycerol + L-serine → CMP + H+ + phosphatidylserine (dioctadecanoyl, n-C18:0) | cytosol | 2.7.8.8 | BC86_RS19260 | -
PSD180: Phosphatidylserine decarboxylase (n-C18:0) | H+ + phosphatidylserine (dioctadecanoyl, n-C18:0) → CO2 + phosphatidylethanolamine (dioctadecanoyl, n-C18:0) | cytosol | 4.1.1.65 | BC86_RS27975 | -
AGPAT180: 1-octadecanoyl-sn-glycerol 3-phosphate O-acyltransferase (n-C18:0) | 1-octadecanoyl-sn-glycerol 3-phosphate + Octadecanoyl-ACP (n-C18:0ACP) → acyl carrier protein + 1,2-dioctadecanoyl-sn-glycerol 3-phosphate | cytosol | 2.3.1.51 | WP_000965712.1 or WP_001412666.1 or BC86_RS21580 | -
LPLIPAL1A180: Lysophospholipase L1 (2-acylglycerophosphotidate, n-C18:0) | 1-octadecanoyl-sn-glycerol 3-phosphate + H2O → Glycerol 3-phosphate + H+ + octadecanoate (n-C18:0) | cytosol | 3.1.1.5 | BC86_RS26140 or WP_000487652.1 | -
G3PAT181: glycerol-3-phosphate acyltransferase (C18:1) | Glycerol 3-phosphate + cis-octadec-11-enoyl-[acyl-carrier protein] (n-C18:1) → 1-octadec-11-enoyl-sn-glycerol 3-phosphate + acyl carrier protein | cytosol | 2.3.1.15 | (BC86_RS27345 or WP_001272796.1) or (BC86_RS21790 and BC86_RS08910) | -
AGPAT181: 1-octadec-7-enoyl-sn-glycerol 3-phosphate O-acyltransferase (n-C18:1) | 1-octadec-11-enoyl-sn-glycerol 3-phosphate + cis-octadec-11-enoyl-[acyl-carrier protein] (n-C18:1) → acyl carrier protein + 1,2-dioctadec-11-enoyl-sn-glycerol 3-phosphate | cytosol | 2.3.1.51 | WP_000965712.1 or WP_001412666.1 or BC86_RS21580 | -
DASYN181: CDP-diacylglycerol synthetase (n-C18:1) | CTP + H+ + 1,2-dioctadec-11-enoyl-sn-glycerol 3-phosphate → CDP-1,2-dioctadec-11-enoylglycerol + Diphosphate | cytosol | 2.7.7.41 | BC86_RS11695 or WP_000890958.1 or WP_000922446.1 or BC86_RS02235 | -
CDAPPA181: CDP-Diacylglycerol pyrophostatase (n-C18:1) | CDP-1,2-dioctadec-11-enoylglycerol + H2O → CMP + 2 H+ + 1,2-dioctadec-11-enoyl-sn-glycerol 3-phosphate | cytosol | 3.6.1.26 | BC86_RS27035 or WP_000708998.1 | -
PGSA181: Phosphatidylglycerol synthase (n-C18:1) | CDP-1,2-dioctadec-11-enoylglycerol + Glycerol 3-phosphate → CMP + H+ + Phosphatidylglycerophosphate (dioctadec-11-enoyl, n-C18:1) | cytosol | 2.7.8.5 | BC86_RS11690 or WP_001160187.1 or BC86_RS14775 | -
PGPP181: phosphatidylglycerol phosphate phosphatase (n-C18:1) | H2O + Phosphatidylglycerophosphate (dioctadec-11-enoyl, n-C18:1) → Phosphatidylglycerol (dioctadec-11-enoyl, n-C18:1) + phosphate | cytosol | 3.1.3.27 | (WP_000154043.1 or BC86_RS03840) or (BC86_RS11045 or WP_001256538.1) | -
PSSA181: Phosphatidylserine syntase (n-C18:1) | CDP-1,2-dioctadec-11-enoylglycerol + L-serine → CMP + H+ + phosphatidylserine (dioctadec-11-enoyl, n-C18:1) | cytosol | 2.7.8.8 | BC86_RS19260 | -
PSD181: Phosphatidylserine decarboxylase (n-C18:1) | H+ + phosphatidylserine (dioctadec-11-enoyl, n-C18:1) → CO2 + phosphatidylethanolamine (dioctadec-11-enoyl, n-C18:1) | cytosol | 4.1.1.65 | BC86_RS27975 | -
LPLIPAL1A181: Lysophospholipase L1 (2-acylglycerophosphotidate, n-C18:1) | 1-octadec-11-enoyl-sn-glycerol 3-phosphate + H2O → Glycerol 3-phosphate + H+ + octadecenoate (n-C18:1) | cytosol | 3.1.1.5 | BC86_RS26140 or WP_000487652.1 | -
G3PATAI15: anteisopentadecanoyl-glycerol-3-phosphate O-acyltransferase | fa4coa,Anteiso-C15:0 CoA Anteisopentadecanoyl-CoA + Glycerol 3-phosphate + H+ → 1-anteisopentadecanoyl-sn-glycerol 3-phosphate (12-methyl-tetradecanoyl, anteiso-C15) + CoA | cytosol | 2.3.1.15 | (WP_001272796.1 or BC86_RS27345) or (BC86_RS21790 and BC86_RS08910) | -
ACOAAGPATAI15: anteisopentadecanoyl-1-acylglycerol-3-phosphate O-acyltransferase | 1-anteisopentadecanoyl-sn-glycerol 3-phosphate (12-methyl-tetradecanoyl, anteiso-C15) + fa4coa,Anteiso-C15:0 CoA Anteisopentadecanoyl-CoA → CoA + H+ + 1,2-dianteisopentadecanoyl-sn-glycerol 3-phosphate (12-methyl-tetradecanoyl, anteiso-C15) | cytosol | 2.3.1.51 | BC86_RS21580 or WP_000965712.1 or WP_001412666.1 | -
DASYNAI15: anteisopentadecanoyl-phosphatidate cytidylyltransferase | CTP + H+ + 1,2-dianteisopentadecanoyl-sn-glycerol 3-phosphate (12-methyl-tetradecanoyl, anteiso-C15) → CDP-1,2-dianteisopentadecanoylglycerol (12-methyl-tetradecanoyl, anteiso-C15) + Diphosphate | cytosol | 2.7.7.41 | BC86_RS02235 or WP_000922446.1 or WP_000890958.1 or BC86_RS11695 | -
PGSAAI15: anteisopentadecanoyl-CDPdiacylglycerolsn-glycerol-3-phosphate 3-phosphatidyltransferase | CDP-1,2-dianteisopentadecanoylglycerol (12-methyl-tetradecanoyl, anteiso-C15) + Glycerol 3-phosphate → CMP + H+ + Phosphatidylglycerophosphate (12-methyl-tetradecanoyl, anteiso-C15) | cytosol | 2.7.8.5 | BC86_RS11690 or WP_001160187.1 or BC86_RS14775 | -
PGPPAI15: anteisopentadecanoyl-Phosphatidylglycerophosphate phosphohydrolase | H2O + Phosphatidylglycerophosphate (12-methyl-tetradecanoyl, anteiso-C15) → Phosphatidylglycerol (12-methyl-tetradecanoyl, anteiso-C15) + phosphate | cytosol | 3.1.3.27 | (BC86_RS03840 or WP_000154043.1) or (WP_001256538.1 or BC86_RS11045) | -
PSSAAI15: anteisopentadecanoyl-CDPdiacylglycerol-serine O-phosphatidyltransferase | CDP-1,2-dianteisopentadecanoylglycerol (12-methyl-tetradecanoyl, anteiso-C15) + L-serine → CMP + H+ + Phosphatidylserine (12-methyl-tetradecanoyl, anteiso-C15) | cytosol | 2.7.8.8 | BC86_RS19260 | -
PSDAI15: anteisopentadecanoyl-phosphatidylserine decarboxylase | H+ + Phosphatidylserine (12-methyl-tetradecanoyl, anteiso-C15) → CO2 + Phosphatidylethanolamine (12-methyl-tetradecanoyl, anteiso-C15) | cytosol | 4.1.1.65 | BC86_RS27975 | -
G3PATAI17: anteisoheptadecanoyl-glycerol-3-phosphate O-acyltransferase | fa12coa,Anteiso-C17:0 CoA Anteisoheptadecanoyl-CoA + Glycerol 3-phosphate → 1-anteisoheptadecanoyl-sn-glycerol 3-phosphate (14-methyl-hexadecanoyl, anteiso-C17) + CoA | cytosol | 2.3.1.15 | (BC86_RS27345 or WP_001272796.1) or (BC86_RS21790 and BC86_RS08910) | -
ACOAAGPATAI17: anteisoheptadecanoyl-1-acylglycerol-3-phosphate O-acyltransferase | 1-anteisoheptadecanoyl-sn-glycerol 3-phosphate (14-methyl-hexadecanoyl, anteiso-C17) + fa12coa,Anteiso-C17:0 CoA Anteisoheptadecanoyl-CoA → CoA + 1,2-dianteisoheptadecanoyl-sn-glycerol 3-phosphate (14-methyl-hexadecanoyl, anteiso-C17) | cytosol | 2.3.1.51 | WP_001412666.1 or WP_000965712.1 or BC86_RS21580 | -
DASYNAI17: anteisoheptadecanoyl-phosphatidate cytidylyltransferase | CTP + H+ + 1,2-dianteisoheptadecanoyl-sn-glycerol 3-phosphate (14-methyl-hexadecanoyl, anteiso-C17) → CDP-1,2-dianteisoheptadecanoylglycerol (14-methyl-hexadecanoyl, anteiso-C17) + Diphosphate | cytosol | 2.7.7.41 | WP_000890958.1 or BC86_RS11695 or BC86_RS02235 or WP_000922446.1 | -
PGSAAI17: anteisoheptadecanoyl-CDPdiacylglycerolsn-glycerol-3-phosphate 3-phosphatidyltransferase | CDP-1,2-dianteisoheptadecanoylglycerol (14-methyl-hexadecanoyl, anteiso-C17) + Glycerol 3-phosphate → CMP + H+ + Phosphatidylglycerophosphate (14-methyl-hexadecanoyl, anteiso-C17) | cytosol | 2.7.8.5 | WP_001160187.1 or BC86_RS11690 or BC86_RS14775 | -
PGPPAI17: anteisoheptadecanoyl-Phosphatidylglycerophosphate phosphohydrolase | H2O + Phosphatidylglycerophosphate (14-methyl-hexadecanoyl, anteiso-C17) → Phosphatidylglycerol (14-methyl-hexadecanoyl, anteiso-C17) + phosphate | cytosol | 3.1.3.27 | (WP_000154043.1 or BC86_RS03840) or (WP_001256538.1 or BC86_RS11045) | -
PSSAAI17: anteisoheptadecanoyl-CDPdiacylglycerol-serine O-phosphatidyltransferase | CDP-1,2-dianteisoheptadecanoylglycerol (14-methyl-hexadecanoyl, anteiso-C17) + L-serine → CMP + H+ + Phosphatidylserine (14-methyl-hexadecanoyl, anteiso-C17) | cytosol | 2.7.8.8 | BC86_RS19260 | -
PSDAI17: anteisoheptadecanoyl-phosphatidylserine decarboxylase | H+ + Phosphatidylserine (14-methyl-hexadecanoyl, anteiso-C17) → CO2 + Phosphatidylethanolamine (14-methyl-hexadecanoyl, anteiso-C17) | cytosol | 4.1.1.65 | BC86_RS27975 | -
G3PATI14: isotetradecanoyl-glycerol-3-phosphate O-acyltransferase | Glycerol 3-phosphate + H+ + fa1coa,Iso-C14:0 CoA Isotetradecanoyl-CoA → 1-isotetradecanoyl-sn-glycerol 3-phosphate (12-methyl-tridecanoyl, iso-C14) + CoA | cytosol | 2.3.1.15 | (BC86_RS27345 or WP_001272796.1) or (BC86_RS08910 and BC86_RS21790) | -